Pathway: beta-Alanine metabolism - Burkholderia pseudomallei HBPUB10134a
KEGG pathway bpsh00410
Organism: Burkholderia pseudomallei HBPUB10134a (Prokaryotes > Bacteria > Betaproteobacteria > Burkholderia)
Projected from a reference pathway through KEGG orthologs, so not all of it need apply to this organism.
Class: Metabolism > Metabolism of other amino acids

[Reactions]
- Propenoyl-CoA <=> 3-Hydroxypropionyl-CoA. 3-Hydroxypropionyl-CoA <=> Propenoyl-CoA + H2O (R03045, EC 4.2.1.17). Catalysed by enoyl-CoA hydratase: DR55_1468; 3-hydroxyacyl-CoA dehydrogenase / enoyl-CoA hydratase / 3-hydroxybutyryl-CoA epimerase: DR55_1009.
- 3-Oxopropanoate => Acetyl-CoA. 3-Oxopropanoate + CoA + NAD+ <=> Acetyl-CoA + CO2 + NADH + H+ (R00705, EC 1.2.1.18, 1.2.1.27). Catalysed by malonate-semialdehyde dehydrogenase (acetylating) / methylmalonate-semialdehyde dehydrogenase: mmsA (DR55_1085), mmsA (DR55_4602), mmsA (DR55_4733).
- 3-Oxopropanoate => Acetyl-CoA. 3-Oxopropanoate + CoA + NADP+ <=> Acetyl-CoA + CO2 + NADPH + H+ (R00706, EC 1.2.1.18). Catalysed by malonate-semialdehyde dehydrogenase (acetylating) / methylmalonate-semialdehyde dehydrogenase: mmsA.
- 3-Oxopropanoate <=> beta-Alanine. L-Alanine + 3-Oxopropanoate <=> Pyruvate + beta-Alanine (R00907, EC 2.6.1.18). Catalysed by beta-alanine--pyruvate transaminase: DR55_1869, DR55_4603.
- beta-Alanine <=> 3-Oxopropanoate. beta-Alanine + 2-Oxoglutarate <=> 3-Oxopropanoate + L-Glutamate (R00908, EC 2.6.1.19). Catalysed by 4-aminobutyrate aminotransferase: gabT (DR55_5073).
- beta-Alanine => Pantothenate. ATP + (R)-Pantoate + beta-Alanine <=> AMP + Diphosphate + Pantothenate (R02473, EC 6.3.2.1). Catalysed by pantoate--beta-alanine ligase: panC (DR55_141).
- L-Aspartate => beta-Alanine. L-Aspartate <=> beta-Alanine + CO2 (R00489, EC 4.1.1.11). Catalysed by aspartate 1-decarboxylase: panD (DR55_142).
- 3-Ureidopropionate <=> beta-Alanine. 3-Ureidopropionate + H2O <=> beta-Alanine + CO2 + Ammonia (R00905, EC 3.5.1.6). Catalysed by beta-ureidopropionase / N-carbamoyl-L-amino-acid hydrolase: DR55_2793, DR55_56.
- 3-Aminopropanal => beta-Alanine. 3-Aminopropanal + NAD+ + H2O <=> beta-Alanine + NADH + H+ (R00904, EC 1.2.1.3). Catalysed by aldehyde dehydrogenase (NAD+): DR55_112, DR55_2665.
- 4-Aminobutyraldehyde => 4-Aminobutanoate. 4-Aminobutyraldehyde + NAD+ + H2O <=> 4-Aminobutanoate + NADH + H+ (R02549, EC 1.2.1.19, 1.2.1.3). Catalysed by aldehyde dehydrogenase (NAD+): DR55_112, DR55_2665; aminobutyraldehyde dehydrogenase: prr (DR55_5041).
